A KEGG organism pathway
Organism: Shewanella marisflavi (Prokaryotes > Bacteria > other Gammaproteobacteria > Shewanella) (part 6 of 8)
Derived from the reference map by orthology, which does not show that the pathway is active here.

## Further reactions
* 8-Amino-7-(carboxyamino)nonanoate <=> Dethiobiotin. 8-Amino-7-(carboxyamino)nonanoate + ATP <=> Dethiobiotin + ADP + Orthophosphate (R12934, EC 6.3.3.3). Catalysed by dethiobiotin synthetase: bioD.
* S-Adenosyl-L-methionine <=> S-Adenosyl-L-homocysteine. S-Adenosyl-L-methionine + DNA cytosine <=> S-Adenosyl-L-homocysteine + 5-Methylcytosine in DNA (R04858, EC 2.1.1.37). Catalysed by DNA (cytosine-5)-methyltransferase 1: CFF01_03690.
* 1D-myo-Inositol 3-phosphate <=> myo-Inositol. 1D-myo-Inositol 3-phosphate + H2O <=> myo-Inositol + Orthophosphate (R01187, EC 3.1.3.25). Catalysed by myo-inositol-1(or 4)-monophosphatase: CFF01_07720.
* (S)-Malate <=> Pyruvate + CO2. (S)-Malate + NADP+ <=> Pyruvate + CO2 + NADPH + H+ (R00216, EC 1.1.1.40). Catalysed by malate dehydrogenase (oxaloacetate-decarboxylating)(NADP+): CFF01_01880.
* sn-Glycerol 3-phosphate <=> 1-Acyl-sn-glycerol 3-phosphate. sn-Glycerol 3-phosphate + Acyl-CoA <=> 1-Acyl-sn-glycerol 3-phosphate + CoA (R00851, EC 2.3.1.15). Catalysed by glycerol-3-phosphate O-acyltransferase: CFF01_17360.
* 1-Acyl-sn-glycerol 3-phosphate <=> Phosphatidate. Phosphatidate + CoA <=> 1-Acyl-sn-glycerol 3-phosphate + Acyl-CoA (R02241, EC 2.3.1.51). Catalysed by 1-acyl-sn-glycerol-3-phosphate acyltransferase: CFF01_02190.
* (S)-1-Pyrroline-5-carboxylate <=> L-Proline. L-Proline + NAD+ <=> (S)-1-Pyrroline-5-carboxylate + NADH + H+ (R01248, EC 1.5.1.2). Catalysed by pyrroline-5-carboxylate reductase: CFF01_04195, CFF01_13705.
* 3-(Methylthio)propanoyl-CoA <=> 3-(Methylthio)acryloyl-CoA. 3-(Methylthio)propanoyl-CoA + Acceptor <=> 3-(Methylthio)acryloyl-CoA + Reduced acceptor (R11130, EC 1.3.99.41). Catalysed by 3-(methylsulfanyl)propanoyl-CoA dehydrogenase: CFF01_08410, CFF01_09530.
* Prephenate <=> 3-(4-Hydroxyphenyl)pyruvate. Prephenate + NAD+ <=> 3-(4-Hydroxyphenyl)pyruvate + CO2 + NADH + H+ (R01728, EC 1.3.1.12). Catalysed by chorismate mutase / prephenate dehydrogenase: tyrA.
* Prephenate <=> L-Arogenate. Oxaloacetate + L-Arogenate <=> L-Aspartate + Prephenate (R01731, EC 2.6.1.57). Catalysed by aromatic-amino-acid transaminase: CFF01_09355.
* alpha-D-Glucose 6-phosphate <=> D-Glucose 1-phosphate. D-Glucose 1-phosphate <=> alpha-D-Glucose 6-phosphate (R00959, EC 5.4.2.2). Catalysed by phosphoglucomutase: CFF01_09740.
* L-Arogenate <=> L-Phenylalanine. L-Arogenate <=> L-Phenylalanine + H2O + CO2 (R00691, EC 4.2.1.51). Catalysed by chorismate mutase / prephenate dehydratase: CFF01_14040.
* L-Ornithine <=> Putrescine. L-Ornithine <=> Putrescine + CO2 (R00670, EC 4.1.1.17). Catalysed by ornithine decarboxylase: CFF01_16710.
* Thiosulfate <=> Tetrathionate. 2 Thiosulfate + 2 Ferricytochrome c <=> Tetrathionate + 2 Ferrocytochrome c (R00029, EC 1.8.2.2). Catalysed by thiosulfate dehydrogenase: CFF01_02505.
* Hexadecanoic acid <=> Palmitoyl-CoA. ATP + Hexadecanoic acid + CoA <=> AMP + Palmitoyl-CoA + Diphosphate (R01280, EC 6.2.1.3). Catalysed by long-chain-fatty-acid---CoA ligase: CFF01_03920, CFF01_06270, CFF01_08280, CFF01_17230, CFF01_18705.
* D-Ribose 5-phosphate <=> 5-Phospho-alpha-D-ribose 1-diphosphate. ATP + D-Ribose 5-phosphate <=> AMP + 5-Phospho-alpha-D-ribose 1-diphosphate (R01049, EC 2.7.6.1). Catalysed by ribose-phosphate pyrophosphokinase: CFF01_04880.
* 2-Oxoadipate <=> Glutaryl-CoA. 2-Oxoadipate + CoA + NAD+ <=> Glutaryl-CoA + CO2 + NADH + H+ (R01933, EC 1.2.1.-). Catalysed by dihydrolipoyl dehydrogenase: lpdA; 2-oxoglutarate dehydrogenase E2 component (dihydrolipoamide succinyltransferase): CFF01_11065.
* Malonyl-[acyl-carrier protein] + Hexadecanoyl-[acp] <=> 3-Oxostearoyl-[acp]. Hexadecanoyl-[acp] + Malonyl-[acyl-carrier protein] <=> 3-Oxostearoyl-[acp] + Acyl-carrier protein + CO2 (R07762, EC 2.3.1.179, 2.3.1.41). Catalysed by 3-oxoacyl-[acyl-carrier-protein] synthase I: CFF01_07255, CFF01_17320; 3-oxoacyl-[acyl-carrier-protein] synthase II: fabF, CFF01_17335.
* 3-Oxostearoyl-[acp] <=> (3R)-3-Hydroxyoctadecanoyl-[acyl-carrier protein]. 3-Oxostearoyl-[acp] + NADPH + H+ <=> (3R)-3-Hydroxyoctadecanoyl-[acyl-carrier protein] + NADP+ (R07763, EC 1.1.1.100). Catalysed by 3-oxoacyl-[acyl-carrier protein] reductase: fabG, CFF01_17330.
* (3R)-3-Hydroxyoctadecanoyl-[acyl-carrier protein] <=> (2E)-Octadecenoyl-[acp]. (3R)-3-Hydroxyoctadecanoyl-[acyl-carrier protein] <=> (2E)-Octadecenoyl-[acp] + H2O (R07764, EC 2.3.1.-, 4.2.1.-). Catalysed by 3-hydroxyacyl-[acyl-carrier-protein] dehydratase: fabZ.
* Retinol <=> Retinal. Retinol + NAD+ <=> Retinal + NADH + H+ (R02124, EC 1.1.1.1). Catalysed by S-(hydroxymethyl)glutathione dehydrogenase / alcohol dehydrogenase: CFF01_11625.
* CoA <=> Acyl-carrier protein. CoA + Apo-[acyl-carrier protein] <=> Adenosine 3',5'-bisphosphate + Acyl-carrier protein (R01625, EC 2.7.8.7, 2.7.8.-). Catalysed by holo-[acyl-carrier protein] synthase: CFF01_14125; 4'-phosphopantetheinyl transferase: CFF01_06035.
* Acyl-carrier protein <=> Pantetheine 4'-phosphate. Acyl-carrier protein + H2O <=> Pantetheine 4'-phosphate + Apo-[acyl-carrier protein] (R01623, EC 3.1.4.14). Catalysed by acyl carrier protein phosphodiesterase: CFF01_07630.
* Pantetheine 4'-phosphate <=> Dephospho-CoA. Dephospho-CoA + H2O <=> Pantetheine 4'-phosphate + AMP (R03036, EC 3.6.1.9). Catalysed by nucleoside triphosphate diphosphatase: CFF01_13380.
* Acetoacetyl-CoA <=> Acetoacetate. Succinyl-CoA + Acetoacetate <=> Succinate + Acetoacetyl-CoA (R00410, EC 2.8.3.5). Catalysed by 3-oxoacid CoA-transferase subunit A: CFF01_06445; 3-oxoacid CoA-transferase subunit B: CFF01_06440.
* (S)-3-Hydroxybutanoyl-CoA <=> (R)-3-Hydroxybutanoyl-CoA (R03276, EC 5.1.2.3). Catalysed by 3-hydroxyacyl-CoA dehydrogenase / enoyl-CoA hydratase / 3-hydroxybutyryl-CoA epimerase: fadJ; 3-hydroxyacyl-CoA dehydrogenase / enoyl-CoA hydratase / 3-hydroxybutyryl-CoA epimerase / enoyl-CoA isomerase: fadB.
* Crotonoyl-CoA <=> Butanoyl-CoA. Butanoyl-CoA + NAD+ <=> Crotonoyl-CoA + NADH + H+ (R01171, EC 1.3.1.44). Catalysed by enoyl-[acyl-carrier protein] reductase / trans-2-enoyl-CoA reductase (NAD+): CFF01_06785.
* 3-Oxopropanoate <=> beta-Alanine. L-Alanine + 3-Oxopropanoate <=> Pyruvate + beta-Alanine (R00907, EC 2.6.1.18). Catalysed by beta-alanine--pyruvate transaminase: CFF01_14555.
* 3-Oxopropanoate <=> beta-Alanine. beta-Alanine + 2-Oxoglutarate <=> 3-Oxopropanoate + L-Glutamate (R00908, EC 2.6.1.19). Catalysed by 4-aminobutyrate aminotransferase / (S)-3-amino-2-methylpropionate transaminase / 5-aminovalerate transaminase: gabT.
* Propanoyl-CoA <=> Propanoyl phosphate. Propanoyl-CoA + Orthophosphate <=> Propanoyl phosphate + CoA (R00921, EC 2.3.1.8). Catalysed by phosphate acetyltransferase: CFF01_07335.
* Propanoyl-CoA <=> 2-Methylacetoacetyl-CoA. Propanoyl-CoA + Acetyl-CoA <=> CoA + 2-Methylacetoacetyl-CoA (R00927, EC 2.3.1.16). Catalysed by acetyl-CoA acyltransferase: CFF01_00095, fadI.
* Propanoyl-CoA <=> Enzyme N6-(S-propyldihydrolipoyl)lysine. Propanoyl-CoA + Enzyme N6-(dihydrolipoyl)lysine <=> CoA + Enzyme N6-(S-propyldihydrolipoyl)lysine (R10998, EC 2.3.1.168). Catalysed by 2-oxoisovalerate dehydrogenase E2 component (dihydrolipoyl transacylase): CFF01_09710.
* 2,5-Dichloro-4-oxohex-2-enedioate <=> 2,5-Dichloro-carboxymethylenebut-2-en-4-olide. 2,5-Dichloro-carboxymethylenebut-2-en-4-olide + H2O <=> 2,5-Dichloro-4-oxohex-2-enedioate (R06835, EC 3.1.1.45). Catalysed by carboxymethylenebutenolidase: CFF01_15560.
* Succinate <=> Fumarate. Succinate + 2 Ferricytochrome c <=> Fumarate + 2 Ferrocytochrome c (R13137, EC 1.3.2.4). Catalysed by fumarate reductase (cytochrome): CFF01_15645.
* L-Glutamate <=> L-Glutamine. L-Glutamine + H2O <=> L-Glutamate + Ammonia (R00256, EC 3.5.1.2, 6.3.5.5). Catalysed by glutaminase: CFF01_13755; carbamoyl-phosphate synthase large subunit: carB; carbamoyl-phosphate synthase small subunit: CFF01_05195.
* L-Glutamate <=> D-Glutamate (R00260, EC 5.1.1.3). Catalysed by glutamate racemase: CFF01_00650.
* 2-Oxoglutarate <=> L-Glutamate. 2 L-Glutamate + NADP+ <=> L-Glutamine + 2-Oxoglutarate + NADPH + H+ (R00114, EC 1.4.1.13). Catalysed by glutamate synthase (NADPH) large chain: CFF01_14255; glutamate synthase (NADPH) small chain: CFF01_14260.
* L-Glutamate <=> (S)-1-Pyrroline-5-carboxylate. (S)-1-Pyrroline-5-carboxylate + NAD+ + 2 H2O <=> L-Glutamate + NADH + H+ (R00707, EC 1.2.1.88). Catalysed by RHH-type transcriptional regulator, proline utilization regulon repressor / proline dehydrogenase / delta 1-pyrroline-5-carboxylate dehydrogenase: CFF01_03025.
* 2-Oxoglutarate <=> L-Glutamate. L-Glutamate + NAD+ + H2O <=> 2-Oxoglutarate + Ammonia + NADH + H+ (R00243, EC 1.4.1.2). Catalysed by glutamate dehydrogenase: CFF01_10350.
* (4R)-4-Hydroxy-2-oxoglutarate <=> L-erythro-4-Hydroxyglutamate. L-erythro-4-Hydroxyglutamate + 2-Oxoglutarate <=> (4R)-4-Hydroxy-2-oxoglutarate + L-Glutamate (R05052, EC 2.6.1.1). Catalysed by aspartate aminotransferase: CFF01_09580.
* L-erythro-4-Hydroxyglutamate <=> L-1-Pyrroline-3-hydroxy-5-carboxylate. L-1-Pyrroline-3-hydroxy-5-carboxylate + NAD+ + 2 H2O <=> L-erythro-4-Hydroxyglutamate + NADH + H+ (R04444, EC 1.2.1.88). Catalysed by RHH-type transcriptional regulator, proline utilization regulon repressor / proline dehydrogenase / delta 1-pyrroline-5-carboxylate dehydrogenase: CFF01_03025.
* L-erythro-4-Hydroxyglutamate <=> L-1-Pyrroline-3-hydroxy-5-carboxylate. L-1-Pyrroline-3-hydroxy-5-carboxylate + NADP+ + 2 H2O <=> L-erythro-4-Hydroxyglutamate + NADPH + H+ (R04445, EC 1.2.1.88). Catalysed by RHH-type transcriptional regulator, proline utilization regulon repressor / proline dehydrogenase / delta 1-pyrroline-5-carboxylate dehydrogenase: CFF01_03025.
* L-erythro-4-Hydroxyglutamate <=> L-4-Hydroxyglutamate semialdehyde. L-erythro-4-Hydroxyglutamate + NADH + H+ <=> L-4-Hydroxyglutamate semialdehyde + NAD+ + H2O (R05051, EC 1.2.1.88). Catalysed by RHH-type transcriptional regulator, proline utilization regulon repressor / proline dehydrogenase / delta 1-pyrroline-5-carboxylate dehydrogenase: CFF01_03025.
* L-Serine + Glyoxylate <=> Glycine + Hydroxypyruvate. L-Serine + Pyruvate <=> Hydroxypyruvate + L-Alanine (R00585, EC 2.6.1.51). Catalysed by alanine-glyoxylate transaminase / serine-glyoxylate transaminase / serine-pyruvate transaminase: CFF01_01435.
* Glycine <=> L-2-Amino-3-oxobutanoic acid. Acetyl-CoA + Glycine <=> CoA + L-2-Amino-3-oxobutanoic acid (R00371, EC 2.3.1.29). Catalysed by glycine C-acetyltransferase: CFF01_18370.
* Glycine <=> L-Threonine. L-Threonine <=> Glycine + Acetaldehyde (R00751, EC 4.1.2.48). Catalysed by threonine aldolase: CFF01_13615.
* L-Threonine <=> L-2-Amino-3-oxobutanoic acid. L-Threonine + NAD+ <=> L-2-Amino-3-oxobutanoic acid + NADH + H+ (R01465, EC 1.1.1.103). Catalysed by threonine 3-dehydrogenase: CFF01_18375.
* Ammonia <=> Hydroxylamine. Ammonia + NAD+ + H2O <=> Hydroxylamine + NADH + H+ (R00143, EC 1.7.99.1). Catalysed by hydroxylamine reductase: CFF01_14055.
* alpha-Aminopropiononitrile <=> Alanine. alpha-Aminopropiononitrile + 2 H2O <=> Alanine + Ammonia (R03542, EC 3.5.5.1). Catalysed by nitrilase: CFF01_05105.
* gamma-Amino-gamma-cyanobutanoate <=> Glutamate. gamma-Amino-gamma-cyanobutanoate + 2 H2O <=> Glutamate + Ammonia (R01887, EC 3.5.5.1). Catalysed by nitrilase: CFF01_05105.
* Acetate <=> Acetyl adenylate. ATP + Acetate <=> Diphosphate + Acetyl adenylate (R00316, EC 6.2.1.1). Catalysed by acetyl-CoA synthetase: acs.
* Acetyl adenylate <=> Acetyl-CoA. Acetyl adenylate + CoA <=> AMP + Acetyl-CoA (R00236, EC 6.2.1.1). Catalysed by acetyl-CoA synthetase: acs.
* Acetaldehyde <=> Acetate. Acetaldehyde + NADP+ + H2O <=> Acetate + NADPH + H+ (R00711, EC 1.2.1.-). Catalysed by aldehyde dehydrogenase: CFF01_17705.
* Acetyl phosphate <=> Acetate. Acetyl phosphate + H2O <=> Acetate + Orthophosphate (R00317, EC 3.6.1.7). Catalysed by acylphosphatase: CFF01_11205.
* Pyruvate <=> Acetyl-CoA. Pyruvate + CoA + NAD+ <=> Acetyl-CoA + CO2 + NADH + H+ (R00209, EC 1.2.1.104). Catalysed by pyruvate dehydrogenase E1 component: aceE (CFF01_16830); dihydrolipoyl dehydrogenase: lpdA; pyruvate dehydrogenase E2 component (dihydrolipoyllysine-residue acetyltransferase): aceF (CFF01_16825).
* Pyruvate <=> Acetyl-CoA. Acetyl-CoA + Formate <=> CoA + Pyruvate (R00212, EC 2.3.1.54). Catalysed by formate C-acetyltransferase: pflB (CFF01_07355).
* Pyruvate <=> (R)-Lactate. (R)-Lactate + Acceptor <=> Pyruvate + Reduced acceptor (R00297, EC 1.1.99.6). Catalysed by D-lactate dehydrogenase: CFF01_15775.
* Pyruvate <=> (R)-Lactate. (R)-Lactate + NAD+ <=> Pyruvate + NADH + H+ (R00704, EC 1.1.1.28). Catalysed by D-lactate dehydrogenase: CFF01_15565.
* Pyruvate <=> L-Cysteine. L-Cysteine + H2O <=> Hydrogen sulfide + Pyruvate + Ammonia (R00782, EC 4.4.1.13). Catalysed by cysteine-S-conjugate beta-lyase: CFF01_10450.
* L-Cystine <=> Thiocysteine. L-Cystine + H2O <=> Pyruvate + Ammonia + Thiocysteine (R02408, EC 4.4.1.13). Catalysed by cysteine-S-conjugate beta-lyase: CFF01_10450.
* L-Cysteate <=> 3-Sulfopyruvate. L-Cysteate + 2-Oxoglutarate <=> 3-Sulfopyruvate + L-Glutamate (R02433, EC 2.6.1.1). Catalysed by aspartate aminotransferase: CFF01_09580.
* D-Alanine <=> D-Alanyl-D-alanine. ATP + 2 D-Alanine <=> ADP + Orthophosphate + D-Alanyl-D-alanine (R01150, EC 6.3.2.4). Catalysed by D-alanine-D-alanine ligase: CFF01_08590.
* Pyruvate <=> Mercaptopyruvate. Mercaptopyruvate + Thioredoxin <=> Hydrogen sulfide + Pyruvate + Thioredoxin disulfide (R03105, EC 2.8.1.2). Catalysed by thiosulfate/3-mercaptopyruvate sulfurtransferase: CFF01_14545.
* 3-Sulfinylpyruvate <=> 3-Sulfino-L-alanine. 3-Sulfino-L-alanine + 2-Oxoglutarate <=> 3-Sulfinylpyruvate + L-Glutamate (R02619, EC 2.6.1.1). Catalysed by aspartate aminotransferase: CFF01_09580.
* L-Cysteine + [Enzyme]-cysteine <=> [Enzyme]-S-sulfanylcysteine. [Enzyme]-cysteine + L-Cysteine <=> [Enzyme]-S-sulfanylcysteine + L-Alanine (R07460, EC 2.8.1.7). Catalysed by cysteine desulfurase: CFF01_07740, CFF01_16520.
* Mercaptopyruvate <=> L-Cysteine. L-Cysteine + 2-Oxoglutarate <=> Mercaptopyruvate + Glutamate (R00896, EC 2.6.1.1). Catalysed by aspartate aminotransferase: CFF01_09580.
* Methylglyoxal <=> Hydroxyacetone. Methylglyoxal + NADPH + H+ <=> Hydroxyacetone + NADP+ (R02528, EC 1.1.1.-). Catalysed by NADP-dependent alcohol dehydrogenase: CFF01_00330.
* Phosphoenolpyruvate <=> Pyruvate. Nucleoside triphosphate + Pyruvate <=> NDP + Phosphoenolpyruvate (R02320, EC 2.7.1.40). Catalysed by pyruvate kinase: pyk.
* Oxaloacetate <=> L-Aspartate. L-Aspartate + H2O + Oxygen <=> Oxaloacetate + Ammonia + Hydrogen peroxide (R00357, EC 1.4.3.16). Catalysed by L-aspartate oxidase: CFF01_14180.
* Oxaloacetate <=> Pyruvate. Oxaloacetate + 2 Sodium cation <=> Pyruvate + CO2 + 2 Sodium cation (R12212, EC 7.2.4.2). Catalysed by oxaloacetate decarboxylase (Na+ extruding) subunit alpha: oadA (CFF01_13265); oxaloacetate decarboxylase (Na+ extruding) subunit gamma: CFF01_13270; carboxybiotin decarboxylase: CFF01_13260.
* Glyoxylate <=> Glycolate. Glycolate + NAD+ <=> Glyoxylate + NADH + H+ (R00717, EC 1.1.1.29). Catalysed by glycerate dehydrogenase: CFF01_15070.
* 2-Oxoglutarate <=> Succinyl-CoA. 2-Oxoglutarate + CoA + NAD+ <=> Succinyl-CoA + CO2 + NADH + H+ (R08549, EC 1.2.1.105). Catalysed by 2-oxoglutarate dehydrogenase E1 component: sucA; dihydrolipoyl dehydrogenase: lpdA; 2-oxoglutarate dehydrogenase E2 component (dihydrolipoamide succinyltransferase): CFF01_11065.
* D-Glutamate <=> D-Glutamine. D-Glutamine + H2O <=> D-Glutamate + Ammonia (R01579, EC 3.5.1.2). Catalysed by glutaminase: CFF01_13755.
* 2-Methylprop-2-enoyl-CoA <=> (S)-3-Hydroxyisobutyryl-CoA. 2-Methylprop-2-enoyl-CoA + H2O <=> (S)-3-Hydroxyisobutyryl-CoA (R04224, EC 4.2.1.17). Catalysed by enoyl-CoA hydratase: CFF01_02730; 3-hydroxyacyl-CoA dehydrogenase / enoyl-CoA hydratase / 3-hydroxybutyryl-CoA epimerase: fadJ; 3-hydroxyacyl-CoA dehydrogenase / enoyl-CoA hydratase / 3-hydroxybutyryl-CoA epimerase / enoyl-CoA isomerase: fadB.
* (S)-3-Hydroxyisobutyrate <=> (S)-Methylmalonate semialdehyde. (S)-3-Hydroxyisobutyrate + NAD+ <=> (S)-Methylmalonate semialdehyde + NADH + H+ (R05066, EC 1.1.1.31). Catalysed by 3-hydroxyisobutyrate dehydrogenase: mmsB (CFF01_10990).
* (S)-Methylmalonate semialdehyde <=> Propanoyl-CoA. (S)-Methylmalonate semialdehyde + CoA + NAD+ <=> Propanoyl-CoA + CO2 + NADH + H+ (R00935, EC 1.2.1.27). Catalysed by malonate-semialdehyde dehydrogenase (acetylating) / methylmalonate-semialdehyde dehydrogenase: mmsA.
* (S)-Methylmalonate semialdehyde <=> L-3-Aminoisobutanoate. L-Alanine + (S)-Methylmalonate semialdehyde <=> Pyruvate + L-3-Aminoisobutanoate (R04187, EC 2.6.1.18). Catalysed by beta-alanine--pyruvate transaminase: CFF01_14555.
* (S)-Methylmalonate semialdehyde <=> L-3-Aminoisobutanoate. L-3-Aminoisobutanoate + 2-Oxoglutarate <=> (S)-Methylmalonate semialdehyde + L-Glutamate (R04188, EC 2.6.1.22). Catalysed by 4-aminobutyrate aminotransferase / (S)-3-amino-2-methylpropionate transaminase / 5-aminovalerate transaminase: gabT.
* 2-Methylpropanoyl-CoA <=> [Dihydrolipoyllysine-residue (2-methylpropanoyl)transferase] S-(2-methylpropanoyl)dihydrolipoyllysine. 2-Methylpropanoyl-CoA + Enzyme N6-(dihydrolipoyl)lysine <=> CoA + [Dihydrolipoyllysine-residue (2-methylpropanoyl)transferase] S-(2-methylpropanoyl)dihydrolipoyllysine (R02662, EC 2.3.1.168). Catalysed by 2-oxoisovalerate dehydrogenase E2 component (dihydrolipoyl transacylase): CFF01_09710.
* (9Z,12Z,15Z)-Octadecatrienoic acid <=> Phosphatidylcholine. Phosphatidylcholine + H2O <=> 1-Acyl-sn-glycero-3-phosphocholine + (9Z,12Z,15Z)-Octadecatrienoic acid (R07859, EC 3.1.1.4). Catalysed by phospholipase A1/A2: CFF01_03230.
* (9Z,12Z,15Z)-Octadecatrienoic acid <=> Phosphatidylcholine. Phosphatidylcholine + H2O <=> 2-Acyl-sn-glycero-3-phosphocholine + (9Z,12Z,15Z)-Octadecatrienoic acid (R07860, EC 3.1.1.32). Catalysed by phospholipase A1/A2: CFF01_03230.
* Phenylpyruvate <=> 2-Hydroxyphenylacetate. Phenylpyruvate + Oxygen <=> 2-Hydroxyphenylacetate + CO2 (R01372, EC 1.13.11.27). Catalysed by 4-hydroxyphenylpyruvate dioxygenase: hppD.
* L-Phenylalanine <=> N-Acetyl-L-phenylalanine. Acetyl-CoA + L-Phenylalanine <=> CoA + N-Acetyl-L-phenylalanine (R00693, EC 2.3.1.53). Catalysed by L-phenylalanine/L-methionine N-acetyltransferase: CFF01_15000.
* L-Phenylalanine <=> L-Tyrosine. Tetrahydrobiopterin + L-Phenylalanine + Oxygen <=> Dihydrobiopterin + L-Tyrosine + H2O (R01795, EC 1.14.16.1). Catalysed by phenylalanine-4-hydroxylase: CFF01_12275.
* Mandelonitrile <=> Prunasin. Prunasin + H2O <=> Mandelonitrile + D-Glucose (R02558, EC 3.2.1.21). Catalysed by beta-glucosidase: CFF01_10865; beta-glucosidase: CFF01_10875.
* Prunasin <=> Amygdalin. Prunasin + D-Glucose <=> Amygdalin + H2O (R02985, EC 3.2.1.21). Catalysed by beta-glucosidase: CFF01_10865; beta-glucosidase: CFF01_10875.
* Quercetin <=> Isoquercitrin. Isoquercitrin + H2O <=> Quercetin + beta-D-Glucose (R13065, EC 3.2.1.21). Catalysed by beta-glucosidase: CFF01_10865; beta-glucosidase: CFF01_10875.
* Itaconate <=> Itaconyl-CoA. ATP + Itaconate + CoA <=> ADP + Orthophosphate + Itaconyl-CoA (R02404, EC 6.2.1.5). Catalysed by succinyl-CoA synthetase alpha subunit: CFF01_11055; succinyl-CoA synthetase beta subunit: CFF01_11060.
* GTP <=> GMP. GTP + H2O <=> GMP + Diphosphate (R00426, EC 3.6.1.9). Catalysed by nucleoside triphosphate diphosphatase: CFF01_13380.
* GTP <=> Guanosine 3'-diphosphate 5'-triphosphate. ATP + GTP <=> AMP + Guanosine 3'-diphosphate 5'-triphosphate (R00429, EC 2.7.6.5). Catalysed by GTP pyrophosphokinase: CFF01_13385; GTP diphosphokinase / guanosine-3',5'-bis(diphosphate) 3'-diphosphatase: CFF01_17215.
* Guanosine 3'-diphosphate 5'-triphosphate <=> Guanosine 3',5'-bis(diphosphate). Guanosine 3'-diphosphate 5'-triphosphate + H2O <=> Guanosine 3',5'-bis(diphosphate) + Orthophosphate (R03409, EC 3.6.1.11, 3.6.1.40). Catalysed by exopolyphosphatase / guanosine-5'-triphosphate,3'-diphosphate pyrophosphatase: CFF01_01680.
* Guanosine 3',5'-bis(diphosphate) <=> GDP. Guanosine 3',5'-bis(diphosphate) + H2O <=> GDP + Diphosphate (R00336, EC 3.1.7.2). Catalysed by GTP diphosphokinase / guanosine-3',5'-bis(diphosphate) 3'-diphosphatase: CFF01_17215.
* GDP <=> GTP. GTP + Pyruvate <=> GDP + Phosphoenolpyruvate (R00430, EC 2.7.1.40). Catalysed by pyruvate kinase: pyk.
* GTP <=> 3',5'-Cyclic GMP. GTP <=> 3',5'-Cyclic GMP + Diphosphate (R00434, EC 4.6.1.1). Catalysed by adenylate cyclase: CFF01_14235; adenylate cyclase, class 1: CFF01_01565.
* GMP <=> Guanosine. ATP + Guanosine <=> ADP + GMP (R01228, EC 2.7.1.73). Catalysed by inosine kinase: CFF01_08085.
* Guanine <=> GMP. GMP + Diphosphate <=> Guanine + 5-Phospho-alpha-D-ribose 1-diphosphate (R01229, EC 2.4.2.8). Catalysed by hypoxanthine phosphoribosyltransferase: hpt (CFF01_15805).
* Xanthine <=> Xanthosine 5'-phosphate. Xanthosine 5'-phosphate + Diphosphate <=> Xanthine + 5-Phospho-alpha-D-ribose 1-diphosphate (R02142, EC 2.4.2.8). Catalysed by hypoxanthine phosphoribosyltransferase: hpt.
* Xanthosine 5'-phosphate <=> Xanthosine. Xanthosine 5'-phosphate + H2O <=> Xanthosine + Orthophosphate (R02719, EC 3.1.3.5). Catalysed by 5'-nucleotidase: CFF01_13040; 5'-nucleotidase: CFF01_11790; 5'/3'-nucleotidase: CFF01_13345; 5'-nucleotidase / UDP-sugar diphosphatase: ushA.
* Xanthosine <=> Xanthine. Xanthosine + Orthophosphate <=> Xanthine + alpha-D-Ribose 1-phosphate (R02297, EC 2.4.2.1). Catalysed by purine-nucleoside phosphorylase: CFF01_14900; purine-nucleoside phosphorylase: deoD.
* dGTP <=> dGMP. dGTP + H2O <=> dGMP + Diphosphate (R01855, EC 3.6.1.-). Catalysed by XTP/dITP diphosphohydrolase: rdgB (CFF01_13725).
* dGTP <=> Deoxyguanosine. dGTP + H2O <=> Deoxyguanosine + Triphosphate (R01856, EC 3.1.5.1). Catalysed by dGTPase: CFF01_09790.
* Deoxyguanosine <=> dGMP. dGMP + H2O <=> Deoxyguanosine + Orthophosphate (R01968, EC 3.1.3.5, 3.1.3.89). Catalysed by 5'-nucleotidase: CFF01_13040; 5'-nucleotidase: CFF01_11790; 5'/3'-nucleotidase: CFF01_13345; 5'-deoxynucleotidase: CFF01_09785; 5'-nucleotidase / UDP-sugar diphosphatase: ushA.
* Deoxyguanosine <=> Guanine. Deoxyguanosine + Orthophosphate <=> Guanine + 2-Deoxy-D-ribose 1-phosphate (R01969, EC 2.4.2.1). Catalysed by purine-nucleoside phosphorylase: CFF01_14900; purine-nucleoside phosphorylase: deoD.
* GTP <=> dGTP. GTP + Formate <=> dGTP + CO2 + H2O (R11633, EC 1.1.98.6). Catalysed by ribonucleoside-triphosphate reductase (formate): CFF01_07065.
* Dihydrofolate <=> Folate. Dihydrofolate + NAD+ <=> Folate + NADH + H+ (R02235, EC 1.5.1.3). Catalysed by dihydrofolate reductase: CFF01_15135.
* Folate <=> Tetrahydrofolate. Tetrahydrofolate + 2 NAD+ <=> Folate + 2 NADH + 2 H+ (R00937, EC 1.5.1.3). Catalysed by dihydrofolate reductase: CFF01_15135.
* Tetrahydrofolate <=> 10-Formyltetrahydrofolate. 10-Formyltetrahydrofolate + H2O <=> Formate + Tetrahydrofolate (R00944, EC 3.5.1.10). Catalysed by formyltetrahydrofolate deformylase: purU (CFF01_06115).
* Folinic acid <=> 5,10-Methenyltetrahydrofolate. ATP + Folinic acid + H+ <=> ADP + Orthophosphate + 5,10-Methenyltetrahydrofolate (R02301, EC 6.3.3.2). Catalysed by 5-formyltetrahydrofolate cyclo-ligase: CFF01_03980.
* Tetrahydrofolate <=> 10-Formyltetrahydrofolate. L-Methionyl-tRNA + 10-Formyltetrahydrofolate <=> Tetrahydrofolate + N-Formylmethionyl-tRNA (R03940, EC 2.1.2.9). Catalysed by methionyl-tRNA formyltransferase: CFF01_18535.
* Tetrahydrofolate <=> 5,10-Methenyltetrahydrofolate. 5'-Phosphoribosylglycinamide + 5,10-Methenyltetrahydrofolate + H2O <=> 5'-Phosphoribosyl-N-formylglycinamide + Tetrahydrofolate (R04326, EC 2.1.2.2). Catalysed by phosphoribosylglycinamide formyltransferase 1: CFF01_11785.
* Folate <=> Tetrahydrofolate. Tetrahydrofolate + 2 NADP+ <=> Folate + 2 NADPH + 2 H+ (R00940, EC 1.5.1.3). Catalysed by dihydrofolate reductase: CFF01_15135.
* Dihydrofolate <=> Folate. Dihydrofolate + NADP+ <=> Folate + NADPH + H+ (R02236, EC 1.5.1.3). Catalysed by dihydrofolate reductase: CFF01_15135.
* L-Methionine <=> Methanethiol. O-Acetyl-L-homoserine + Methanethiol <=> L-Methionine + Acetate (R00651, EC 2.5.1.49). Catalysed by O-acetylhomoserine (thiol)-lyase: CFF01_05840.
* Hydrogen sulfide <=> Thiosulfate. Thiosulfate + Menaquinol <=> Sulfite + Hydrogen sulfide + Menaquinone (R10149, EC 1.8.5.5). Catalysed by thiosulfate reductase / polysulfide reductase chain A: CFF01_02980.
* Thiosulfate <=> Sulfite. Thiosulfate + Cyanide ion <=> Sulfite + Thiocyanate (R01931, EC 2.8.1.1). Catalysed by thiosulfate/3-mercaptopyruvate sulfurtransferase: CFF01_14545; thiosulfate sulfurtransferase: CFF01_18380; thiosulfate sulfurtransferase: CFF01_07095, CFF01_17345.
* P1,P4-Bis(5'-adenosyl)tetraphosphate <=> ADP. P1,P4-Bis(5'-adenosyl)tetraphosphate + H2O <=> 2 ADP (R00125, EC 3.6.1.41). Catalysed by bis(5'-nucleosyl)-tetraphosphatase (symmetrical): CFF01_15120.
* AMP <=> Adenine. AMP + H2O <=> Adenine + D-Ribose 5-phosphate (R00182, EC 3.2.2.4). Catalysed by pyrimidine/purine-5'-nucleotide nucleosidase: CFF01_05620.
* Adenosine <=> Adenine. Adenosine + Orthophosphate <=> Adenine + alpha-D-Ribose 1-phosphate (R01561, EC 2.4.2.1). Catalysed by purine-nucleoside phosphorylase: CFF01_14900; purine-nucleoside phosphorylase: deoD; purine-nucleoside/S-methyl-5'-thioadenosine phosphorylase / adenosine deaminase: CFF01_04535.
* AMP <=> Adenine. AMP + Diphosphate <=> Adenine + 5-Phospho-alpha-D-ribose 1-diphosphate (R00190, EC 2.4.2.7). Catalysed by adenine phosphoribosyltransferase: CFF01_08045.
* ATP <=> AMP. ATP + H2O <=> AMP + Diphosphate (R00087, EC 3.6.1.9). Catalysed by nucleoside triphosphate diphosphatase: CFF01_13380.
* ATP <=> 3',5'-Cyclic AMP. ATP <=> 3',5'-Cyclic AMP + Diphosphate (R00089, EC 4.6.1.1). Catalysed by adenylate cyclase: CFF01_14235; adenylate cyclase, class 1: CFF01_01565.
* 3',5'-Cyclic AMP <=> AMP. 3',5'-Cyclic AMP + H2O <=> AMP (R00191, EC 3.1.4.53). Catalysed by 3',5'-cyclic-AMP phosphodiesterase: CFF01_02620.
* dATP <=> dADP. dATP + Pyruvate <=> dADP + Phosphoenolpyruvate (R01138, EC 2.7.1.40). Catalysed by pyruvate kinase: pyk.
* dADP <=> dAMP. ATP + dAMP <=> ADP + dADP (R01547, EC 2.7.4.3). Catalysed by adenylate kinase: CFF01_08075.
* dAMP <=> Deoxyadenosine. dAMP + H2O <=> Deoxyadenosine + Orthophosphate (R02088, EC 3.1.3.5, 3.1.3.89). Catalysed by 5'-nucleotidase: CFF01_13040; 5'-nucleotidase: CFF01_11790; 5'/3'-nucleotidase: CFF01_13345; 5'-deoxynucleotidase: CFF01_09785; 5'-nucleotidase / UDP-sugar diphosphatase: ushA.
* Deoxyadenosine <=> Deoxyinosine. Deoxyadenosine + H2O <=> Deoxyinosine + Ammonia (R02556, EC 3.5.4.4). Catalysed by adenosine deaminase: CFF01_18435.
* Deoxyadenosine <=> Adenine. Deoxyadenosine + Orthophosphate <=> Adenine + 2-Deoxy-D-ribose 1-phosphate (R02557, EC 2.4.2.1). Catalysed by purine-nucleoside phosphorylase: CFF01_14900; purine-nucleoside phosphorylase: deoD.
* ATP <=> dATP. ATP + Formate <=> dATP + CO2 + H2O (R11634, EC 1.1.98.6). Catalysed by ribonucleoside-triphosphate reductase (formate): CFF01_07065.
* Dimethyl sulfide <=> Dimethyl sulfoxide. Dimethyl sulfide + Menaquinone + H2O <=> Dimethyl sulfoxide + Menaquinol (R09501, EC 1.8.5.3). Catalysed by anaerobic dimethyl sulfoxide reductase subunit A: CFF01_01175; anaerobic dimethyl sulfoxide reductase subunit B: dmsB (CFF01_01170).
* L-Methionine <=> Methanethiol. L-Methionine + H2O <=> Methanethiol + Ammonia + 2-Oxobutanoate (R00654, EC 4.4.1.11). Catalysed by methionine-gamma-lyase: CFF01_06845.
* L-Methionine <=> L-Methionine S-oxide. L-Methionine + Thioredoxin disulfide + H2O <=> L-Methionine S-oxide + Thioredoxin (R02025, EC 1.8.4.14). Catalysed by L-methionine (R)-S-oxide reductase: CFF01_10395.
* Cob(I)yrinate a,c diamide <=> Adenosyl cobyrinate a,c diamide. Cob(I)yrinate a,c diamide + ATP <=> Adenosyl cobyrinate a,c diamide + Triphosphate (R05220, EC 2.5.1.17). Catalysed by cob(I)alamin adenosyltransferase: cobO.
* 1-(5'-Phosphoribosyl)-5-amino-4-imidazolecarboxamide <=> 5-Amino-4-imidazolecarboxyamide. 1-(5'-Phosphoribosyl)-5-amino-4-imidazolecarboxamide + Diphosphate <=> 5-Amino-4-imidazolecarboxyamide + 5-Phospho-alpha-D-ribose 1-diphosphate (R04378, EC 2.4.2.7). Catalysed by adenine phosphoribosyltransferase: CFF01_08045.
* IMP <=> Inosine. ATP + Inosine <=> ADP + IMP (R01131, EC 2.7.1.73). Catalysed by inosine kinase: CFF01_08085.
* Hypoxanthine <=> Deoxyinosine. Deoxyinosine + Orthophosphate <=> Hypoxanthine + 2-Deoxy-D-ribose 1-phosphate (R02748, EC 2.4.2.1). Catalysed by purine-nucleoside phosphorylase: CFF01_14900; purine-nucleoside phosphorylase: deoD.
* IMP <=> Hypoxanthine. IMP + Diphosphate <=> Hypoxanthine + 5-Phospho-alpha-D-ribose 1-diphosphate (R01132, EC 2.4.2.8). Catalysed by hypoxanthine phosphoribosyltransferase: hpt.
* Dimethylallyl diphosphate <=> tRNA containing 6-isopentenyladenosine. Dimethylallyl diphosphate + tRNA adenine <=> Diphosphate + tRNA containing 6-isopentenyladenosine (R01122, EC 2.5.1.75). Catalysed by tRNA dimethylallyltransferase: CFF01_02770.
* 3-Methyl-2-oxobutanoic acid <=> L-Valine. L-Valine + Pyruvate <=> 3-Methyl-2-oxobutanoic acid + L-Alanine (R01215, EC 2.6.1.66). Catalysed by alanine-synthesizing transaminase: CFF01_09780.
* 3-Methyl-2-oxobutanoic acid <=> L-Valine. L-Valine + H2O + NAD+ <=> 3-Methyl-2-oxobutanoic acid + Ammonia + NADH + H+ (R01434, EC 1.4.1.9). Catalysed by leucine dehydrogenase: CFF01_11570.
* 3-Methyl-2-oxobutanoic acid <=> [Dihydrolipoyllysine-residue (2-methylpropanoyl)transferase] S-(2-methylpropanoyl)dihydrolipoyllysine. 3-Methyl-2-oxobutanoic acid + Enzyme N6-(lipoyl)lysine <=> [Dihydrolipoyllysine-residue (2-methylpropanoyl)transferase] S-(2-methylpropanoyl)dihydrolipoyllysine + CO2 (R01701, EC 1.2.4.4). Catalysed by 2-oxoisovalerate dehydrogenase E1 component subunit alpha: CFF01_09720; 2-oxoisovalerate dehydrogenase E1 component subunit beta: CFF01_09715; 2-oxoisovalerate dehydrogenase E1 component: CFF01_15010.
* 2-Oxobutanoate <=> Propanoyl-CoA. 2-Oxobutanoate + CoA <=> Propanoyl-CoA + Formate (R06987, EC 2.3.1.54). Catalysed by formate C-acetyltransferase: pflB.

Name of this pathway: Metabolic pathways - Shewanella marisflavi
KEGG pathway smav01100
